One subsystem of iBM3063 (saranicolesousa/S4WC), a genome-scale metabolic model of Homo sapiens: 3 reactions and 4 genes.
The model file names no subsystems; reactions are grouped by the subsystem or pathway that their identifiers have in BiGG, VMH, KEGG or MetaCyc, so a group may be only a fragment of its pathway.

reaction | equation | compartment | EC | gene rule | PMID
G10614[c]+G10842[c]<=>G10620[c]+G10843[c] | olichyl D-mannosyl phosphate + G10842 ⇌ GDP + G10843 | cytosol | 2.4.1.- | CD19 or ADRA1A | -
G10614[c]+G10843[c]<=>G10620[c]+G11055[c] | olichyl D-mannosyl phosphate + G10843 → GDP + G11055 | cytosol | 2.4.1.- | CD19 or ADRA1A | -
dolichyl D-mannosyl phosphate[c]<=>dolichyl phosphate[c]+mannan[c] | dolichyl D-mannosyl phosphate ⇌ dolichyl phosphate + mannan | cytosol | 2.4.1.109 | CAPS or CHRND | -

Subsystem: Other types of O-glycan biosynthesis